beta-Alanine metabolism in Methanocaldococcus jannaschii (strain ATCC 43067 / DSM 2661 / JAL-1 / JCM 10045 / NBRC 100440)
Subsystem of Path2Models BMID000000140493, a genome-scale metabolic model of Methanocaldococcus jannaschii (strain ATCC 43067 / DSM 2661 / JAL-1 / JCM 10045 / NBRC 100440). It holds 1 reaction and 1 gene.
The model assigns no subsystems; reactions are grouped by the KEGG pathway of their KEGG reaction, so a group may be only a fragment of its pathway. Arrows are two-way because the pipeline did not curate directions.

1. S-adenosylmethioninamine:spermidine 3-aminopropyltransferase, EC 2.5.1.16, 2.5.1.22
   H(+) + 5'-S-methyl-5'-thioadenosine + spermine(4+) <-> spermidine(3+) + S-adenosylmethioninaminium  (intracellular)
   Genes: speE